Citric Acid Cycle in an organism or community that the file does not name
Subsystem of SRR9222232.asm1 (Gibbons-Lab/2021_microbiome_course_data), a genome-scale metabolic model of an organism or community that the file does not name. It holds 10 reactions and 10 genes.
The model file names no subsystems; reactions are grouped by the subsystem or pathway that their identifiers have in BiGG, VMH, KEGG or MetaCyc, so a group may be only a fragment of its pathway.

1. Fumarase (FUM), EC 4.2.1.2
   Fumarate + H2O <=> L-Malate  (cytosol)
   Genes: k79_65_48 or (k79_65_47 and k79_65_48)
   Rhea 12460, 12461; KEGG R01082; MetaNetX MNXR99705

2. Malate dehydrogenase (MDH), EC 1.1.1.299, 1.1.1.37
   L-Malate + NAD+ <=> H+ + NADH + Oxaloacetate  (cytosol)
   Genes: k79_24_35 or k79_70_33 or k79_70_73
   Rhea 21432, 21433; KEGG R00342; MetaNetX MNXR101439

3. Citrate synthase (CS), EC 2.3.3.1, 2.3.3.16, 2.3.3.3
   Acetyl-CoA + H2O + Oxaloacetate => Citrate + CoA + H+  (cytosol)
   Genes: k79_95_68
   Rhea 16845, 16846; KEGG R00351; MetaNetX MNXR96920

4. Aconitate hydratase (ACONT), EC 4.2.1.3
   Citrate <=> Isocitrate  (cytosol)
   Genes: k79_95_69
   Rhea 10336, 10337; KEGG R01324; MetaNetX MNXR95384

5. Aconitase (half-reaction B, Isocitrate hydro-lyase) (ACONTb), EC 4.2.1.3
   Cis-Aconitate + H2O <=> Isocitrate  (cytosol)
   Genes: k79_95_69
   Rhea 22144, 22145; KEGG R01900; MetaNetX MNXR95387

6. Isocitrate dehydrogenase (NADP) (ICDHyr), EC 1.1.1.42
   Isocitrate + NADP+ <=> 2-Oxoglutarate + CO2 + NADPH  (cytosol)
   Genes: k79_95_70
   Rhea 19629, 19630; KEGG R00267; MetaNetX MNXR100781

7. 2-Oxogluterate dehydrogenase (AKGDH), EC 1.2.1.52, 1.2.4.2, 1.8.1.4, 2.3.1.61
   2-Oxoglutarate + CoA + NAD+ => CO2 + NADH + Succinyl-CoA  (cytosol)
   Genes: k79_111_173
   Rhea 27786, 27787; KEGG R08549; MetaNetX MNXR95655

8. Succinyl-CoA synthetase (ADP-forming) (SUCOAS), EC 6.2.1.5
   ATP + CoA + Succinate <=> ADP + Phosphate + Succinyl-CoA  (cytosol)
   Rhea 17661, 17662; KEGG R00405; MetaNetX MNXR104635

9. Aconitase (half-reaction A, Citrate hydro-lyase) (ACONTa), EC 4.2.1.3
   Citrate <=> Cis-Aconitate + H2O  (cytosol)
   Genes: k79_95_69
   Rhea 10228, 10229; KEGG R01325; MetaNetX MNXR95386

10. Succinate dehydrogenase (SUCD1), EC 1.3.5.1
   FADH2 + Fumarate => FAD + Succinate  (cytosol)
   Genes: k79_140_109
   Rhea 30343, 30344; KEGG R00408; MetaNetX MNXR99636